Pathway: Bacterial secretion system - Salmonella enterica subsp. enterica serovar Heidelberg B182
KEGG pathway shb03070
Organism: Salmonella enterica subsp. enterica serovar Heidelberg B182 (Prokaryotes > Bacteria > Enterobacteria > Salmonella)
The steps and any description are KEGG's general ones. This genome's genes are matched to them by orthology.
Class: Environmental Information Processing > Membrane transport

[Genes]
SU5_03682: Type I secretion outer membrane protein, TolC precursor [K12340]
SU5_03354: Type III secretion cytoplasmic protein (YscF) [K03221]
SU5_02023: Type III secretion protein SsaG [K03221]
SU5_02011: Type III secretion outermembrane pore forming protein (YscC,MxiD,HrcC, InvG) [K03219]
SU5_02026: Type III secretion bridge between inner and outermembrane lipoprotein (YscJ,HrcJ,EscJ, PscJ) [K03222]
SU5_02035: Type III secretion inner membrane protein [K03226]
SU5_02036: Type III secretion inner membrane protein [K03227]
SU5_02037: Type III secretion inner membrane protein [K03228]
SU5_02038: Type III secretion inner membrane protein [K03229]
SU5_03377: Type III secretion inner membrane channel protein (LcrD,HrcV,EscV,SsaV), Invasion protein InvA [K03230]
SU5_02030: Type III secretion inner membrane channel protein (LcrD,HrcV,EscV,SsaV) [K03230]
SU5_02031: Flagellum-specific ATP synthase FliI [K03224; EC 7.4.2.8]
SU5_03372: Type III secretion inner membrane protein [K03225]
SU5_02034: Type III secretion inner membrane protein [K03225]
SU5_01099: Protein-export membrane protein SecD [K03072]
SU5_01100: Protein-export membrane protein SecF [K03074]
SU5_0227: Preprotein translocase subunit SecE [K03073]
SU5_03777: Preprotein translocase subunit SecG [K03075]
SU5_03896: Preprotein translocase secY subunit [K03076]
SU5_01098: Preprotein translocase subunit YajC [K03210]
SU5_04320: Inner membrane protein translocase component YidC, long form [K03217]
SU5_0770: SecA ATPase RNA helicase [K03070; EC 7.4.2.8]
SU5_0769: Secretion monitor precursor [K13301]
SU5_04045: Signal recognition particle receptor protein FtsY (alpha subunit) [K03110]
SU5_04178: SecB export chaperone [K03071]
SU5_03214: Signal recognition particle, subunit Ffh SRP54 [K03106; EC 3.6.5.4]
SU5_082: Twin-arginine translocation protein TatA [K03116]
SU5_083: Twin-arginine translocation protein TatB [K03117]
SU5_084: Twin-arginine translocation protein TatC [K03118]
SU5_01322: Twin-arginine translocation protein TatE [K03425]
SU5_p0020: Lytic Transglycosylase (LT) [K03194]
SU5_p0017: Type IV secretion system protein [K03200]
SU5_p0012: VirB9/CagX/TrbG, a component of the type IV secretion system [K03204]
SU5_p0015: TrbL/VirB6 plasmid conjugal transfer protein [K03201]
SU5_p0013: VirB8 protein bacterial virulence protein with cytoplasmic, transmembrane, and periplasmic regions [K03203]
SU5_p0011: Bacterial conjugation TrbI-like protein [K03195]
SU5_p0018: type IV secretion/conjugal transfer ATPase [K03199; EC 7.4.2.8]
SU5_p0010: Type IV secretory pathway component VirB11, and ATPases [K03196; EC 7.4.2.8]
SU5_p009: Type IV secretory system Conjugative DNA transfer [K03205; EC 7.4.2.8]
SU5_0932: VgrG protein [K11904]
SU5_0918: Hemolysin-coregulated protein [K11903]
SU5_0921: hemolysin-coregulated protein [K11903]
SU5_03629: DUF796 cytoplasmic protein USSDB7A [K11903]
SU5_0922: Type VI secretion lipoprotein/VasD [K11906]
SU5_0927: Type VI secretion protein IcmF [K11891]
SU5_0924: Type VI secretion system OmpA/MotB [K11892]
SU5_0914: ClpB protein [K11907]
